A KEGG organism pathway
Organism: Arthrobacter sp. 24S4-2 (Prokaryotes > Bacteria > Actinomycetota > Arthrobacter)
Projected from a reference pathway through KEGG orthologs, so not all of it need apply to this organism.
Only part of this genome's gene assignments is listed here. (part 1 of 2)

[Reaction sequence 1]
1) Benzoate <=> (1R,6S)-1,6-Dihydroxycyclohexa-2,4-diene-1-carboxylate. Benzoate + NADH + H+ + Oxygen <=> (1R,6S)-1,6-Dihydroxycyclohexa-2,4-diene-1-carboxylate + NAD+ (R05621, EC 1.14.12.10). Catalysed by benzoate/toluate 1,2-dioxygenase subunit alpha: benA (FCN77_12615); benzoate/toluate 1,2-dioxygenase subunit beta: benB (FCN77_12610); benzoate/toluate 1,2-dioxygenase reductase component: FCN77_12605.
2) (1R,6S)-1,6-Dihydroxycyclohexa-2,4-diene-1-carboxylate <=> Catechol. (1R,6S)-1,6-Dihydroxycyclohexa-2,4-diene-1-carboxylate + NAD+ <=> Catechol + NADH + CO2 + H+ (R00813, EC 1.3.1.25). Catalysed by dihydroxycyclohexadiene carboxylate dehydrogenase: FCN77_12600.
3) New starting compound: Toluate <=> cis-1,2-Dihydroxy-4-methylcyclohexa-3,5-diene-1-carboxylate. Toluate + Oxygen + NADH + H+ <=> cis-1,2-Dihydroxy-4-methylcyclohexa-3,5-diene-1-carboxylate + NAD+ (R05290, EC 1.14.12.-). Catalysed by benzoate/toluate 1,2-dioxygenase subunit alpha: benA; benzoate/toluate 1,2-dioxygenase subunit beta: benB; benzoate/toluate 1,2-dioxygenase reductase component: FCN77_12605.
4) cis-1,2-Dihydroxy-4-methylcyclohexa-3,5-diene-1-carboxylate <=> 4-Methylcatechol. cis-1,2-Dihydroxy-4-methylcyclohexa-3,5-diene-1-carboxylate + NAD+ <=> 4-Methylcatechol + CO2 + NADH + H+ (R05292, EC 1.3.1.67). Catalysed by dihydroxycyclohexadiene carboxylate dehydrogenase: FCN77_12600.
5) New starting compound: o-Toluate <=> 1,2-Dihydroxy-6-methylcyclohexa-3,5-dienecarboxylate. o-Toluate + Oxygen + NADH + H+ <=> 1,2-Dihydroxy-6-methylcyclohexa-3,5-dienecarboxylate + NAD+ (R05428, EC 1.14.12.-). Catalysed by benzoate/toluate 1,2-dioxygenase subunit alpha: benA; benzoate/toluate 1,2-dioxygenase subunit beta: benB; benzoate/toluate 1,2-dioxygenase reductase component: FCN77_12605.
6) 1,2-Dihydroxy-6-methylcyclohexa-3,5-dienecarboxylate <=> 2,3-Dihydroxytoluene. 1,2-Dihydroxy-6-methylcyclohexa-3,5-dienecarboxylate + NAD+ <=> 2,3-Dihydroxytoluene + NADH + CO2 + H+ (R05314, EC 1.3.1.68). Catalysed by dihydroxycyclohexadiene carboxylate dehydrogenase: FCN77_12600.
7) New starting compound: m-Methylbenzoate <=> 1,6-Dihydroxy-5-methylcyclohexa-2,4-dienecarboxylate. m-Methylbenzoate + NADH + Oxygen + H+ <=> 1,6-Dihydroxy-5-methylcyclohexa-2,4-dienecarboxylate + NAD+ (R05665, EC 1.14.12.-). Catalysed by benzoate/toluate 1,2-dioxygenase subunit alpha: benA; benzoate/toluate 1,2-dioxygenase subunit beta: benB; benzoate/toluate 1,2-dioxygenase reductase component: FCN77_12605.
8) 1,6-Dihydroxy-5-methylcyclohexa-2,4-dienecarboxylate <=> 2,3-Dihydroxytoluene. 1,6-Dihydroxy-5-methylcyclohexa-2,4-dienecarboxylate + NAD+ <=> 2,3-Dihydroxytoluene + CO2 + NADH + H+ (R05309, EC 1.3.1.-). Catalysed by dihydroxycyclohexadiene carboxylate dehydrogenase: FCN77_12600.

[Reaction sequence 2 (genes listed for only part of it)]
1) D-Fructose 6-phosphate + D-Glyceraldehyde 3-phosphate <=> D-Erythrose 4-phosphate + D-Xylulose 5-phosphate. Reaction R01067.
2) D-Erythrose 4-phosphate + D-Fructose 6-phosphate <=> Sedoheptulose 7-phosphate + D-Glyceraldehyde 3-phosphate. Sedoheptulose 7-phosphate + D-Glyceraldehyde 3-phosphate <=> D-Erythrose 4-phosphate + D-Fructose 6-phosphate (R08575, EC 2.2.1.2). Catalysed by transaldolase: tal (FCN77_13710).
3) Sedoheptulose 7-phosphate + D-Glyceraldehyde 3-phosphate <=> D-Ribose 5-phosphate + D-Xylulose 5-phosphate. Reaction R01641.
4) D-Xylulose 5-phosphate <=> D-Ribulose 5-phosphate. D-Ribulose 5-phosphate <=> D-Xylulose 5-phosphate (R01529, EC 5.1.3.1). Catalysed by ribulose-phosphate 3-epimerase: FCN77_10850.
5) D-Ribulose 5-phosphate <=> D-Ribose 5-phosphate. D-Ribose 5-phosphate <=> D-Ribulose 5-phosphate (R01056, EC 5.3.1.6). Catalysed by ribose 5-phosphate isomerase B: FCN77_04900, FCN77_15865.

[Reaction sequence 3 (genes listed for only part of it)]
1) D-Ribulose 5-phosphate + Formaldehyde <=> D-arabino-Hex-3-ulose 6-phosphate. Reaction R05338.
2) D-arabino-Hex-3-ulose 6-phosphate <=> D-Fructose 6-phosphate (R05339, EC 5.3.1.27). Catalysed by 6-phospho-3-hexuloisomerase: hxlB (FCN77_23375).
3) D-Fructose 6-phosphate <=> D-Fructose 1,6-bisphosphate. Reaction R00756.
4) D-Fructose 1,6-bisphosphate <=> D-Glyceraldehyde 3-phosphate. D-Fructose 1,6-bisphosphate <=> Glycerone phosphate + D-Glyceraldehyde 3-phosphate (R01068, EC 4.1.2.13). Catalysed by fructose-bisphosphate aldolase, class II: fbaA (FCN77_03015).

[Reaction sequence 4]
1) Nitrate <=> Nitrite. Nitrite + Acceptor + H2O <=> Nitrate + Reduced acceptor (R00798, EC 1.7.99.-). Catalysed by nitrate reductase / nitrite oxidoreductase, beta subunit: narH (FCN77_01730); assimilatory nitrate reductase catalytic subunit: FCN77_07310; nitrate reductase gamma subunit: narI (FCN77_01740).
2) Nitrite <=> Ammonia. Ammonia + 3 NAD+ + 2 H2O <=> Nitrite + 3 NADH + 3 H+ (R00787, EC 1.7.1.15). Catalysed by nitrite reductase (NADH) small subunit: nirD (FCN77_07270).

[Reaction sequence 5 (genes listed for only part of it)]
1) CO2 + D-Ribulose 1,5-bisphosphate <=> 3-Phospho-D-glycerate. Reaction R00024.
2) 3-Phospho-D-glycerate <=> 3-Phospho-D-glyceroyl phosphate. Reaction R01512.
3) 3-Phospho-D-glyceroyl phosphate <=> D-Glyceraldehyde 3-phosphate. D-Glyceraldehyde 3-phosphate + Orthophosphate + NAD+ <=> 3-Phospho-D-glyceroyl phosphate + NADH + H+ (R01061, EC 1.2.1.12). Catalysed by glyceraldehyde 3-phosphate dehydrogenase (phosphorylating): gap (FCN77_13665), FCN77_16035.
4) D-Glyceraldehyde 3-phosphate <=> Glycerone phosphate. Reaction R01015.
5) D-Glyceraldehyde 3-phosphate + Glycerone phosphate <=> D-Fructose 1,6-bisphosphate. Reaction R01068 (fbaA), as in step 4 of reaction sequence 3.
6) D-Fructose 1,6-bisphosphate <=> D-Fructose 6-phosphate. D-Fructose 1,6-bisphosphate + H2O <=> D-Fructose 6-phosphate + Orthophosphate (R00762, EC 3.1.3.11). Catalysed by fructose-1,6-bisphosphatase II: glpX (FCN77_06880).
7) D-Fructose 6-phosphate + D-Glyceraldehyde 3-phosphate <=> D-Erythrose 4-phosphate + D-Xylulose 5-phosphate. Reaction R01067.
8) D-Erythrose 4-phosphate + Glycerone phosphate <=> Sedoheptulose 1,7-bisphosphate. Sedoheptulose 1,7-bisphosphate <=> Glycerone phosphate + D-Erythrose 4-phosphate (R01829, EC 4.1.2.13). Catalysed by fructose-bisphosphate aldolase, class II: fbaA.
9) From the product of step 7: D-Erythrose 4-phosphate + D-Fructose 6-phosphate <=> Sedoheptulose 7-phosphate + D-Glyceraldehyde 3-phosphate. Reaction R08575 (tal), as in step 2 of reaction sequence 2.
10) From the product of step 8: Sedoheptulose 1,7-bisphosphate <=> Sedoheptulose 7-phosphate. Reaction R01845.
11) Sedoheptulose 7-phosphate + D-Glyceraldehyde 3-phosphate <=> D-Ribose 5-phosphate + D-Xylulose 5-phosphate. Reaction R01641.
12) D-Ribose 5-phosphate <=> D-Ribulose 5-phosphate. Reaction R01056 (FCN77_04900, FCN77_15865), as in step 5 of reaction sequence 2.
13) From the product of step 11: D-Xylulose 5-phosphate <=> D-Ribulose 5-phosphate. Reaction R01529 (FCN77_10850), as in step 4 of reaction sequence 2.
14) D-Ribulose 5-phosphate <=> D-Ribulose 1,5-bisphosphate. Reaction R01523.

[Reaction sequence 6 (genes listed for only part of it)]
1) beta-D-Glucose 6-phosphate <=> D-Glucono-1,5-lactone 6-phosphate. Reaction R02736 or R10907.
2) D-Glucono-1,5-lactone 6-phosphate <=> 6-Phospho-D-gluconate. D-Glucono-1,5-lactone 6-phosphate + H2O <=> 6-Phospho-D-gluconate (R02035, EC 3.1.1.31). Catalysed by 6-phosphogluconolactonase: pgl (FCN77_13690).
3) 6-Phospho-D-gluconate <=> D-Ribulose 5-phosphate. 6-Phospho-D-gluconate + NADP+ <=> D-Ribulose 5-phosphate + CO2 + NADPH + H+ (R01528, EC 1.1.1.44). Catalysed by 6-phosphogluconate dehydrogenase: gnd (FCN77_00015), gndA (FCN77_16090). Alternatively: 6-Phospho-D-gluconate + NAD+ <=> D-Ribulose 5-phosphate + CO2 + NADH + H+ (R10221, EC 1.1.1.343). Catalysed by 6-phosphogluconate dehydrogenase: gnd, gndA.
4) D-Ribulose 5-phosphate <=> D-Xylulose 5-phosphate. Reaction R01529 (FCN77_10850), as in step 4 of reaction sequence 2.
5) From the product of step 3: D-Ribulose 5-phosphate <=> D-Ribose 5-phosphate. Reaction R01056 (FCN77_04900, FCN77_15865), as in step 5 of reaction sequence 2.
6) D-Ribose 5-phosphate + D-Xylulose 5-phosphate <=> Sedoheptulose 7-phosphate + D-Glyceraldehyde 3-phosphate. Reaction R01641.
7) Sedoheptulose 7-phosphate + D-Glyceraldehyde 3-phosphate <=> D-Erythrose 4-phosphate + D-Fructose 6-phosphate. Reaction R08575 (tal), as in step 2 of reaction sequence 2.
8) D-Erythrose 4-phosphate + D-Xylulose 5-phosphate <=> D-Fructose 6-phosphate + D-Glyceraldehyde 3-phosphate. Reaction R01067.
9) D-Fructose 6-phosphate <=> alpha-D-Glucose 6-phosphate. Reaction R13199.
10) alpha-D-Glucose 6-phosphate <=> beta-D-Glucose 6-phosphate. Reaction R02739.

[Reaction sequence 7 (genes listed for only part of it)]
1) Catechol <=> cis,cis-Muconate. Catechol + Oxygen <=> cis,cis-Muconate (R00817, EC 1.13.11.1). Catalysed by catechol 1,2-dioxygenase: catA (FCN77_09760), catA (FCN77_12630).
2) cis,cis-Muconate <=> (S)-5-Oxo-2,5-dihydrofuran-2-acetate. Reaction R06989.
3) (S)-5-Oxo-2,5-dihydrofuran-2-acetate <=> 2-Oxo-2,3-dihydrofuran-5-acetate (R06990, EC 5.3.3.4). Catalysed by muconolactone D-isomerase: catC (FCN77_09765), catC (FCN77_12635).
4) 2-Oxo-2,3-dihydrofuran-5-acetate <=> 3-Oxoadipate. Reaction R02991.

[Further reactions]
* Acetyl-CoA <=> Malonyl-CoA. ATP + Acetyl-CoA + HCO3- <=> ADP + Orthophosphate + Malonyl-CoA (R00742, EC 6.4.1.2). Catalysed by acetyl-CoA carboxylase biotin carboxyl carrier protein: FCN77_11330; acetyl-CoA/propionyl-CoA/long-chain acyl-CoA carboxylase, biotin carboxylase, biotin carboxyl carrier protein: FCN77_00510.
* 3-Hydroxypropionyl-CoA <=> Propenoyl-CoA. 3-Hydroxypropionyl-CoA <=> Propenoyl-CoA + H2O (R03045, EC 4.2.1.17). Catalysed by enoyl-CoA hydratase: FCN77_02690.
* Propanoyl-CoA <=> (S)-Methylmalonyl-CoA. ATP + Propanoyl-CoA + HCO3- <=> ADP + Orthophosphate + (S)-Methylmalonyl-CoA (R01859, EC 6.4.1.3). Catalysed by acetyl-CoA/propionyl-CoA/long-chain acyl-CoA carboxylase, biotin carboxylase, biotin carboxyl carrier protein: FCN77_00510.
* Succinate <=> Fumarate. Quinone + Succinate <=> Hydroquinone + Fumarate (R02164, EC 1.3.5.1). Catalysed by succinate dehydrogenase cytochrome b subunit: sdhC (FCN77_06605), sdhC (FCN77_18200).
* Fumarate <=> (S)-Malate. (S)-Malate <=> Fumarate + H2O (R01082, EC 4.2.1.2). Catalysed by fumarate hydratase, class II: FCN77_06865.
* Crotonoyl-CoA <=> (S)-3-Hydroxybutanoyl-CoA. (S)-3-Hydroxybutanoyl-CoA <=> Crotonoyl-CoA + H2O (R03026, EC 4.2.1.17). Catalysed by enoyl-CoA hydratase: FCN77_02690.
* Pyruvate <=> Phosphoenolpyruvate. ATP + Pyruvate + H2O <=> AMP + Phosphoenolpyruvate + Orthophosphate (R00199, EC 2.7.9.2). Catalysed by pyruvate, water dikinase: ppsA (FCN77_01835), ppsA (FCN77_12335).
* Phosphoenolpyruvate <=> Oxaloacetate. Orthophosphate + Oxaloacetate <=> H2O + Phosphoenolpyruvate + CO2 (R00345, EC 4.1.1.31). Catalysed by phosphoenolpyruvate carboxylase: FCN77_03505.
* Succinate <=> Succinyl-CoA. ATP + Succinate + CoA <=> ADP + Orthophosphate + Succinyl-CoA (R00405, EC 6.2.1.5). Catalysed by succinyl-CoA synthetase alpha subunit: sucD (FCN77_04555); succinyl-CoA synthetase beta subunit: sucC (FCN77_04550).
* Oxaloacetate + Acetyl-CoA <=> Citrate. Citrate + CoA <=> Acetyl-CoA + H2O + Oxaloacetate (R00351, EC 2.3.3.1, 2.3.3.5). Catalysed by citrate synthase: FCN77_18035; 2-methylcitrate synthase: FCN77_08590.
* 2-Oxoglutarate <=> L-Glutamate. L-Glutamate + NADP+ + H2O <=> 2-Oxoglutarate + Ammonia + NADPH + H+ (R00248, EC 1.4.1.13). Catalysed by glutamate synthase (NADPH) large chain: gltB (FCN77_09445).
* 5-Aminopentanoate <=> 5-Oxopentanoate. 5-Aminopentanoate + 2-Oxoglutarate <=> 5-Oxopentanoate + L-Glutamate (R02274, EC 2.6.1.48). Catalysed by 4-aminobutyrate aminotransferase / (S)-3-amino-2-methylpropionate transaminase / 5-aminovalerate transaminase: gabT (FCN77_19605).
* 5-Oxopentanoate <=> Glutarate. 5-Oxopentanoate + NAD+ + H2O <=> Glutarate + NADH + H+ (R02401, EC 1.2.1.20). Catalysed by succinate-semialdehyde dehydrogenase / glutarate-semialdehyde dehydrogenase: FCN77_10155.
* (S)-2-Hydroxyglutarate <=> 2-Oxoglutarate. (S)-2-Hydroxyglutarate + Quinone <=> 2-Oxoglutarate + Hydroquinone (R12217, EC 1.1.5.13). Catalysed by (S)-2-hydroxyglutarate dehydrogenase: lhgO (FCN77_14080).
* Glutaryl-CoA <=> Crotonoyl-CoA. Glutaryl-CoA + Electron-transferring flavoprotein <=> Crotonoyl-CoA + Reduced electron-transferring flavoprotein + CO2 (R02488, EC 1.3.8.6). Catalysed by glutaryl-CoA dehydrogenase: FCN77_24125.
* Glycine <=> L-Serine. 5,10-Methylenetetrahydrofolate + Glycine + H2O <=> Tetrahydrofolate + L-Serine (R00945, EC 2.1.2.1). Catalysed by glycine hydroxymethyltransferase: FCN77_22565.
* D-Glycerate <=> 2-Phospho-D-glycerate. D-Glycerate + ATP <=> 2-Phospho-D-glycerate + ADP (R08572, EC 2.7.1.165). Catalysed by glycerate 2-kinase: FCN77_00655.
* Phenylacetic acid <=> Phenylacetyl-CoA. ATP + Phenylacetic acid + CoA <=> AMP + Diphosphate + Phenylacetyl-CoA (R02539, EC 6.2.1.30). Catalysed by phenylacetate-CoA ligase: paaF (FCN77_20695).
* Phenylacetyl-CoA <=> 2-(1,2-Epoxy-1,2-dihydrophenyl)acetyl-CoA. Phenylacetyl-CoA + Oxygen + NADPH + H+ <=> 2-(1,2-Epoxy-1,2-dihydrophenyl)acetyl-CoA + H2O + NADP+ (R09838, EC 1.14.13.149). Catalysed by ring-1,2-phenylacetyl-CoA epoxidase subunit PaaA: paaA (FCN77_20300); ring-1,2-phenylacetyl-CoA epoxidase subunit PaaC: paaC (FCN77_20290); ring-1,2-phenylacetyl-CoA epoxidase subunit PaaD: paaJ (FCN77_20285); ring-1,2-phenylacetyl-CoA epoxidase subunit PaaE: paaK (FCN77_20280).
* 2-Oxepin-2(3H)-ylideneacetyl-CoA <=> 3-Oxo-5,6-dehydrosuberyl-CoA semialdehyde. 2-Oxepin-2(3H)-ylideneacetyl-CoA + H2O <=> 3-Oxo-5,6-dehydrosuberyl-CoA semialdehyde (R09836, EC 3.3.2.12). Catalysed by oxepin-CoA hydrolase / 3-oxo-5,6-dehydrosuberyl-CoA semialdehyde dehydrogenase: paaZ (FCN77_20715).
* 3-Oxo-5,6-dehydrosuberyl-CoA semialdehyde <=> 3-Oxo-5,6-dehydrosuberyl-CoA. 3-Oxo-5,6-dehydrosuberyl-CoA semialdehyde + NADP+ + H2O <=> 3-Oxo-5,6-dehydrosuberyl-CoA + NADPH + H+ (R09820, EC 1.2.1.91). Catalysed by oxepin-CoA hydrolase / 3-oxo-5,6-dehydrosuberyl-CoA semialdehyde dehydrogenase: paaZ.
* 5-Carboxy-2-pentenoyl-CoA <=> (3S)-3-Hydroxyadipyl-CoA. 5-Carboxy-2-pentenoyl-CoA + H2O <=> (3S)-3-Hydroxyadipyl-CoA (R06942, EC 4.2.1.17). Catalysed by enoyl-CoA hydratase: FCN77_02690.
* Acetate <=> Acetyl phosphate. ATP + Acetate <=> ADP + Acetyl phosphate (R00315, EC 2.7.2.1). Catalysed by acetate kinase: FCN77_20660.
* Acetate <=> Acetyl-CoA. ATP + Acetate + CoA <=> AMP + Diphosphate + Acetyl-CoA (R00235, EC 6.2.1.1). Catalysed by acetyl-CoA synthetase: acs (FCN77_21355).
* 4-Phospho-L-aspartate <=> L-Aspartate 4-semialdehyde. L-Aspartate 4-semialdehyde + Orthophosphate + NADP+ <=> 4-Phospho-L-aspartate + NADPH + H+ (R02291, EC 1.2.1.11). Catalysed by aspartate-semialdehyde dehydrogenase: asd (FCN77_19250).
* 2-Hydroxy-5-carboxymethylmuconate semialdehyde <=> 5-Carboxymethyl-2-hydroxymuconate. 2-Hydroxy-5-carboxymethylmuconate semialdehyde + NAD+ + H2O <=> 5-Carboxymethyl-2-hydroxymuconate + NADH + H+ (R04418, EC 1.2.1.60). Catalysed by 5-carboxymethyl-2-hydroxymuconic-semialdehyde dehydrogenase: hpaE (FCN77_10445), hpaE (FCN77_22215).
* D-Galacturonate <=> D-Tagaturonate (R01983, EC 5.3.1.12). Catalysed by glucuronate isomerase: uxaC (FCN77_02930).
* 2-Dehydro-3-deoxy-6-phospho-D-gluconate <=> Pyruvate + D-Glyceraldehyde 3-phosphate. 2-Dehydro-3-deoxy-6-phospho-D-gluconate <=> D-Glyceraldehyde 3-phosphate + Pyruvate (R05605, EC 4.1.2.14). Catalysed by 2-dehydro-3-deoxyphosphogluconate aldolase / (4S)-4-hydroxy-2-oxoglutarate aldolase: eda (FCN77_12450), eda (FCN77_23040).
* Sulfate <=> Adenylyl sulfate. ATP + Sulfate <=> Diphosphate + Adenylyl sulfate (R00529, EC 2.7.7.4). Catalysed by sulfate adenylyltransferase subunit 2: cysD (FCN77_19710).
* Nitrate <=> Nitrite. Nitrate + Hydroquinone <=> Nitrite + Quinone + H2O (R09497, EC 1.7.5.1). Catalysed by nitrate reductase / nitrite oxidoreductase, beta subunit: narH; nitrate reductase gamma subunit: narI.
* 2-Methylcitrate <=> (Z)-But-2-ene-1,2,3-tricarboxylate. 2-Methylcitrate <=> (Z)-But-2-ene-1,2,3-tricarboxylate + H2O (R04424, EC 4.2.1.79). Catalysed by 2-methylcitrate dehydratase: FCN77_08600.
* Glycolate <=> Glyoxylate. Glycolate + Oxygen <=> Glyoxylate + Hydrogen peroxide (R00475, EC 1.1.3.15). Catalysed by glycolate dehydrogenase FAD-linked subunit: FCN77_04180.
* Glycolate <=> Glyoxylate. Glycolate + Acceptor <=> Glyoxylate + Reduced acceptor (R00476, EC 1.1.99.14). Catalysed by glycolate dehydrogenase FAD-linked subunit: FCN77_04180.
* (S)-Malate <=> Glyoxylate. (S)-Malate + CoA <=> Acetyl-CoA + H2O + Glyoxylate (R00472, EC 2.3.3.9). Catalysed by malate synthase: FCN77_03340.
* Pyruvate <=> Phosphoenolpyruvate. ATP + Pyruvate <=> ADP + Phosphoenolpyruvate (R00200, EC 2.7.1.40). Catalysed by pyruvate kinase: pyk (FCN77_09455).
* Pyruvate <=> Acetyl-CoA. Pyruvate + CoA + NAD+ <=> Acetyl-CoA + CO2 + NADH + H+ (R00209, EC 1.2.1.104). Catalysed by pyruvate dehydrogenase E1 component subunit alpha: pdhA (FCN77_02970), pdhA (FCN77_18230); pyruvate dehydrogenase E1 component: aceE (FCN77_16170), aceE (FCN77_21530); dihydrolipoyl dehydrogenase: lpdA (FCN77_09025); pyruvate dehydrogenase E2 component (dihydrolipoyllysine-residue acetyltransferase): FCN77_02960.
* Pyruvate + Succinate semialdehyde <=> 2,4-Dihydroxyhept-2-enedioate. Succinate semialdehyde + Pyruvate <=> 2,4-Dihydroxyhept-2-enedioate (R01647, EC 4.1.2.52). Catalysed by 4-hydroxy-2-oxoheptanedioate aldolase: FCN77_10460.
* Succinate semialdehyde <=> Succinate. Succinate semialdehyde + NAD+ + H2O <=> Succinate + NADH + H+ (R00713, EC 1.2.1.16). Catalysed by succinate-semialdehyde dehydrogenase / glutarate-semialdehyde dehydrogenase: FCN77_10155.
* Succinate semialdehyde <=> Succinate. Succinate semialdehyde + NADP+ + H2O <=> Succinate + NADPH + H+ (R00714, EC 1.2.1.16, 1.2.1.79). Catalysed by succinate-semialdehyde dehydrogenase / glutarate-semialdehyde dehydrogenase: FCN77_10155.
* 4-Methylcatechol <=> 3-Methyl-cis,cis-hexadienedioate. 4-Methylcatechol + Oxygen <=> 3-Methyl-cis,cis-hexadienedioate (R05299, EC 1.13.11.1). Catalysed by catechol 1,2-dioxygenase: catA.
* L-Glutamate <=> L-Glutamine. 2 L-Glutamate + NADP+ <=> L-Glutamine + 2-Oxoglutarate + NADPH + H+ (R00114, EC 1.4.1.13). Catalysed by glutamate synthase (NADPH) large chain: gltB.

The pathway described above: Microbial metabolism in diverse environments - Arthrobacter sp. 24S4-2
KEGG pathway artz01120
Class: Pathway map
